Oscillatoria-nigro-viridis (paromita98/RECONSTRUCTION-OF-GENOME-SCALE-METABOLIC-MODEL): phosphatidylcholine biosynthesis III
Organism: an organism or community that the file does not name
3 reactions.

- S-Adenosyl-L-methionine + Phosphoethanolamine <=> H+ + S-Adenosyl-homocysteine + N-Methylethanolamine phosphate in the cytosol. S-Adenosyl-L-methionine:ethanolamine-phosphate N-methyltransferase (EC 2.1.1.103), no gene assigned. KEGG R02037; MetaNetX MNXR105345.
- H+ + S-Adenosyl-homocysteine + Phosphocholine => S-Adenosyl-L-methionine + Phosphodimethylethanolamine in the cytosol. S-Adenosyl-L-methionine:phosphodimethylethanolamine N-methyltransferase (EC 2.1.1.103), no gene assigned. KEGG R06869; MetaNetX MNXR105386.
- S-Adenosyl-L-methionine + N-Methylethanolamine phosphate => H+ + S-Adenosyl-homocysteine + Phosphodimethylethanolamine in the cytosol. S-Adenosyl-L-methionine:methylethanolamine phosphate N-methyltransferase (EC 2.1.1.103), no gene assigned. KEGG R06868; MetaNetX MNXR105385.